One subsystem of ModelinRefCondition_e4p (SystemsBioinformatics/cbmpy), a genome-scale metabolic model of an organism or community that the file does not name: 5 reactions.
The model file names no subsystems; reactions are grouped by the subsystem or pathway that their identifiers have in BiGG, VMH, KEGG or MetaCyc, so a group may be only a fragment of its pathway.

1. ferredoxin-nitrate reductase, EC 1.7.7.2
   2 H+ + 2 Reduced ferredoxin + Nitrate => H2O + 2 Oxidized ferredoxin + Nitric acid  (cytosol)

2. Ferredoxin-Nitrite Reductase, EC 1.7.7.1
   8 H+ + 6 Reduced ferredoxin + Nitric acid => 2 H2O + Ammonium + 6 Oxidized ferredoxin  (cytosol)

3. Cyanate aminohydrolase, EC 4.2.1.104
   3 H+ + Bicarbonate + Cyanate => 2 CO2 + Ammonium  (cytosol)

4. L-glutamate_ferredoxin oxidoreductase, EC 1.4.7.1
   2 H+ + 2-Oxoglutarate + L-Glutamine + 2 Reduced ferredoxin => 2 L-Glutamate + 2 Oxidized ferredoxin  (cytosol)

5. glycine cleavage system, cytosol, EC 1.4.4.2, 1.8.1.4, 2.1.2.10
   NADH + CO2 + Ammonium + 5,10-Methylenetetrahydrofolate => NAD+ + 5,6,7,8-Tetrahydrofolate + Glycine  (cytosol)

Subsystem: Nitrogen metabolism